# Cardiolipin Biosynthesis CL(20:2(11Z,14Z)/14:0/18:0/20:4(5Z,8Z,11Z,14Z)) (SMP0671483)

Organism: Rattus norvegicus
Category: Metabolite Pathway / Metabolic
Propagated by homology from SMP0228883

## Summary
Cardiolipin (CL) is an important component of the inner mitochondrial membrane where it constitutes about 20% of the total lipid composition. It is essential for the optimal function of numerous enzymes that are involved in mitochondrial energy metabolism (Wikipedia). Cardiolipin biosynthesis occurs mainly in the mitochondria, but there also exists an alternative synthesis route for CDP-diacylglycerol that takes place in the endoplasmic reticulum. This second route may supplement this pathway. All membrane-localized enzymes are coloured dark green in the image. First, dihydroxyacetone phosphate (or glycerone phosphate) from glycolysis is used by the cytosolic enzyme glycerol-3-phosphate dehydrogenase [NAD(+)] to synthesize sn-glycerol 3-phosphate. Second, the mitochondrial outer membrane enzyme glycerol-3-phosphate acyltransferase esterifies an acyl-group to the sn-1 position of sn-glycerol 3-phosphate to form 1-acyl-sn-glycerol 3-phosphate (lysophosphatidic acid or LPA). Third, the enzyme 1-acyl-sn-glycerol-3-phosphate acyltransferase converts LPA into phosphatidic acid (PA or 1,2-diacyl-sn-glycerol 3-phosphate) by esterifying an acyl-group to the sn-2 position of the glycerol backbone. PA is then transferred to the inner mitochondrial membrane to continue cardiolipin synthesis. Fourth, magnesium-dependent phosphatidate cytidylyltransferase catalyzes the conversion of PA into CDP-diacylglycerol. Fifth, CDP-diacylglycerol--glycerol-3-phosphate 3-phosphatidyltransferase synthesizes phosphatidylglycerophosphate (PGP). Sixth, phosphatidylglycerophosphatase and protein-tyrosine phosphatase dephosphorylates PGP to form phosphatidylglycerol (PG). Last, cardiolipin synthase catalyzes the synthesis of cardiolipin by transferring a phosphatidyl group from a second CDP-diacylglycerol to PG. It requires a divalent metal cation cofactor.

## References
PMID 15057822, PMID 22673903, PMID 15489334, PMID 15632090